# Phosphatidylethanolamine Biosynthesis PE(20:3(5Z,8Z,11Z)/20:3(5Z,8Z,11Z)) (SMP0015505, PW016377)

Organism: Homo sapiens
Category: Metabolite Pathway / Metabolic

## Description
Phosphatidylethanolamines (PE) are a class of phospholipids that incorporate a phosphoric acid headgroup into a diacylglycerol backbone. They are the second most abundant phospholipid in eukaryotic cell membranes, and contrary to phosphatidylcholine, it is concentrated with phosphatidylserine in the cell membrane's inner leaflet. In Homo sapiens, there exist two phosphatidylethanolamine biosynthesis pathways. In the visualization, all enzymes that are dark green in colour are membrane-localized. The first pathway synthesizes phosphatidylethanolamine from ethanolamine via the Kennedy pathway. First, the cytosol-localized enzyme choline/ethanolamine kinase catalyzes the conversion of choline into phosphocholine. Second, choline-phosphate cytidylyltransferase, localized to the endoplasmic reticulum membrane, catalyzes the conversion of phosphocholine to CDP-choline. Last, choline/ethanolaminephosphotransferase catalyzes phosphatidylcholine biosynthesis from CDP-choline. It requires either magnesium or manganese ions as cofactors. Phosphatidylethanolamine is also synthesized from phosphatidylserine at the mitochondrial inner membrane by phosphatidylserine decarboxylase. Phosphatidylserine, itself, is synthesized using a base-exchange reaction with phosphatidylcholine. This reaction is catalyzed by phosphatidylserine synthase which is located in the endoplasmic reticulum membrane.

## Proteins
Phosphatidylserine synthase 1 (PTDSS1, P48651); Phosphatidylserine decarboxylase proenzyme (PISD, Q9UG56); Ethanolamine-phosphate cytidylyltransferase (PCYT2, Q99447); Choline/ethanolaminephosphotransferase 1 (CEPT1, Q9Y6K0); Choline kinase alpha (CHKA, P35790)

## Metabolites
Adenosine diphosphate; Adenosine triphosphate; CDP-Ethanolamine; Carbon dioxide; Choline; Cytidine monophosphate; Cytidine triphosphate; DG(20:3(5Z,8Z,11Z)/20:3(5Z,8Z,11Z)/0:0); Ethanolamine; Hydrogen Ion; L-Serine; O-Phosphoethanolamine; PC(20:3(5Z,8Z,11Z)/20:3(5Z,8Z,11Z)); PE(20:3(5Z,8Z,11Z)/20:3(5Z,8Z,11Z)); PS(20:3(5Z,8Z,11Z)/20:3(5Z,8Z,11Z)); Pyrophosphate

## Steps
1. PC(20:3(5Z,8Z,11Z)/20:3(5Z,8Z,11Z)) + L-Serine => PS(20:3(5Z,8Z,11Z)/20:3(5Z,8Z,11Z)) + Choline; enzyme: Phosphatidylserine synthase 1 (PTDSS1); EC 2.7.8.-
2. PS(20:3(5Z,8Z,11Z)/20:3(5Z,8Z,11Z)) => PE(20:3(5Z,8Z,11Z)/20:3(5Z,8Z,11Z)) + Carbon dioxide; enzyme: Phosphatidylserine decarboxylase proenzyme (PISD)
3. Ethanolamine + Adenosine triphosphate => Adenosine diphosphate + Hydrogen Ion + O-Phosphoethanolamine; enzyme: Choline kinase alpha (CHKA); EC 2.7.1.82
4. Cytidine triphosphate + O-Phosphoethanolamine => CDP-Ethanolamine + Pyrophosphate; enzyme: Ethanolamine-phosphate cytidylyltransferase (PCYT2); EC 2.7.7.14
5. CDP-Ethanolamine + DG(20:3(5Z,8Z,11Z)/20:3(5Z,8Z,11Z)/0:0) => Cytidine monophosphate + PE(20:3(5Z,8Z,11Z)/20:3(5Z,8Z,11Z)); enzyme: Choline/ethanolaminephosphotransferase 1 (CEPT1)

## Linked pathways
Phosphatidylcholine Biosynthesis via PC(20:3(5Z,8Z,11Z)/20:3(5Z,8Z,11Z))

## References
PMID 22791820, PMID 10893425, PMID 19915674, PMID 1618328, PMID 16554811, PMID 15489334, PMID 9083101, PMID 14702039